Glycerophospholipid metabolism in Butyrivibrio proteoclasticus P6B7
Subsystem of EMBL GEMs Butyrivibrio proteoclasticus P6B7, a genome-scale metabolic model of Butyrivibrio proteoclasticus P6B7. It holds 67 reactions and 11 genes.
The model file names no subsystems; reactions are grouped by the subsystem or pathway that their identifiers have in BiGG, VMH, KEGG or MetaCyc, so a group may be only a fragment of its pathway.

1. 2-acyl-glycerophospho-ethanolamine acyltransferase (n-C14:1) (2AGPEAT141)
   2-Acyl-sn-glycero-3-phosphoethanolamine (n-C14:1) + ATP + Tetradecenoate (n-C14:1) => AMP + Phosphatidylethanolamine (ditetradec-7-enoyl, n-C14:1) + Diphosphate  (cytosol)

2. Aldose reductase (acetol) (ALR4x)
   Acetol + H+ + NADH => (R)-Propane-1,2-diol + NAD+  (cytosol)

3. Lysophospholipase L2 (2-acylglycerophosphotidate, n-C18:0) (LPLIPAL2A180), EC 3.1.1.5
   2-octadecanoyl-sn-glycerol 3-phosphate + H2O => Glycerol 3-phosphate + 2 H+ + Octadecanoate (n-C18:0)  (cytosol)
   Genes: WP_051538076.1

4. Glycerol-3-phosphate acyltransferase (C12:0) (G3PAT120), EC 2.3.1.15
   Dodecanoyl-ACP (n-C12:0ACP) + Glycerol 3-phosphate => 1-dodecanoyl-sn-glycerol 3-phosphate + Acyl carrier protein  (cytosol)
   Genes: WP_026651107.1

5. 1-tetradecanoyl-sn-glycerol 3-phosphate O-acyltransferase (n-C12:0) (AGPAT120), EC 2.3.1.51
   1-dodecanoyl-sn-glycerol 3-phosphate + Dodecanoyl-ACP (n-C12:0ACP) => Acyl carrier protein + 1,2-didodecanoyl-sn-glycerol 3-phosphate  (cytosol)
   Genes: WP_026651533.1

6. CDP-diacylglycerol synthetase (n-C12:0) (DASYN120), EC 2.7.7.41
   CTP + H+ + 1,2-didodecanoyl-sn-glycerol 3-phosphate => CDP-1,2-didodecanoylglycerol + Diphosphate  (cytosol)
   Genes: WP_026651881.1

7. Phosphatidylglycerol synthase (n-C12:0) (PGSA120), EC 2.7.8.5
   CDP-1,2-didodecanoylglycerol + Glycerol 3-phosphate => CMP + H+ + Phosphatidylglycerophosphate (didodecanoyl, n-C12:0)  (cytosol)
   Genes: WP_026652817.1

8. Glycerol-3-phosphate acyltransferase (C14:0) (G3PAT140), EC 2.3.1.15
   Glycerol 3-phosphate + Myristoyl-ACP (n-C14:0ACP) => 1-tetradecanoyl-sn-glycerol 3-phosphate + Acyl carrier protein  (cytosol)
   Genes: WP_026651107.1

9. 1-tetradecanoyl-sn-glycerol 3-phosphate O-acyltransferase (n-C14:0) (AGPAT140), EC 2.3.1.51
   1-tetradecanoyl-sn-glycerol 3-phosphate + Myristoyl-ACP (n-C14:0ACP) => Acyl carrier protein + 1,2-ditetradecanoyl-sn-glycerol 3-phosphate  (cytosol)
   Genes: WP_026651533.1

10. CDP-diacylglycerol synthetase (n-C14:0) (DASYN140), EC 2.7.7.41
   CTP + H+ + 1,2-ditetradecanoyl-sn-glycerol 3-phosphate => CDP-1,2-ditetradecanoylglycerol + Diphosphate  (cytosol)
   Genes: WP_026651881.1

11. Phosphatidylglycerol synthase (n-C14:0) (PGSA140)
   CDP-1,2-ditetradecanoylglycerol + Glycerol 3-phosphate => CMP + H+ + Phosphatidylglycerophosphate (ditetradecanoyl, n-C14:0)  (cytosol)
   Genes: WP_026652817.1

12. Glycerol-3-phosphate acyltransferase (C16:0) (G3PAT160), EC 2.3.1.15
   Glycerol 3-phosphate + Palmitoyl-ACP (n-C16:0ACP) => 1-hexadecanoyl-sn-glycerol 3-phosphate + Acyl carrier protein  (cytosol)
   Genes: WP_026651107.1 or WP_034465819.1

13. 1-hexadecanoyl-sn-glycerol 3-phosphate O-acyltransferase (n-C16:0) (AGPAT160), EC 2.3.1.51
   1-hexadecanoyl-sn-glycerol 3-phosphate + Palmitoyl-ACP (n-C16:0ACP) => Acyl carrier protein + 1,2-dihexadecanoyl-sn-glycerol 3-phosphate  (cytosol)
   Genes: WP_026651533.1 or WP_081780019.1

14. CDP-diacylglycerol synthetase (n-C16:0) (DASYN160), EC 2.7.7.41
   CTP + H+ + 1,2-dihexadecanoyl-sn-glycerol 3-phosphate => CDP-1,2-dihexadecanoylglycerol + Diphosphate  (cytosol)
   Genes: WP_026651881.1

15. Phosphatidylglycerol synthase (n-C16:0) (PGSA160), EC 2.7.8.5
   CDP-1,2-dihexadecanoylglycerol + Glycerol 3-phosphate => CMP + H+ + Phosphatidylglycerophosphate (dihexadecanoyl, n-C16:0)  (cytosol)
   Genes: WP_026652817.1

16. Glycerol-3-phosphate acyltransferase (C16:1) (G3PAT161), EC 2.3.1.15
   Glycerol 3-phosphate + Cis-hexadec-9-enoyl-[acyl-carrier protein] (n-C16:1) => 1-hexadec-9-enoyl-sn-glycerol 3-phosphate + Acyl carrier protein  (cytosol)
   Genes: WP_026651107.1 or WP_034465819.1

17. 1-hexadec-7-enoyl-sn-glycerol 3-phosphate O-acyltransferase (n-C16:1) (AGPAT161), EC 2.3.1.51
   1-hexadec-9-enoyl-sn-glycerol 3-phosphate + Cis-hexadec-9-enoyl-[acyl-carrier protein] (n-C16:1) => Acyl carrier protein + 1,2-dihexadec-9-enoyl-sn-glycerol 3-phosphate  (cytosol)
   Genes: WP_026651533.1

18. CDP-diacylglycerol synthetase (n-C16:1) (DASYN161), EC 2.7.7.41
   CTP + H+ + 1,2-dihexadec-9-enoyl-sn-glycerol 3-phosphate => CDP-1,2-dihexadec-9-enoylglycerol + Diphosphate  (cytosol)
   Genes: WP_026651881.1

19. Phosphatidylglycerol synthase (n-C16:1) (PGSA161), EC 2.7.8.5
   CDP-1,2-dihexadec-9-enoylglycerol + Glycerol 3-phosphate => CMP + H+ + Phosphatidylglycerophosphate (dihexadec-9-enoyl, n-C16:1)  (cytosol)
   Genes: WP_026652817.1

20. Glycerol-3-phosphate acyltransferase (C18:0) (G3PAT180), EC 2.3.1.15
   Glycerol 3-phosphate + Octadecanoyl-ACP (n-C18:0ACP) => 1-octadecanoyl-sn-glycerol 3-phosphate + Acyl carrier protein  (cytosol)
   Genes: WP_026651107.1 or WP_034465819.1

21. 1-octadecanoyl-sn-glycerol 3-phosphate O-acyltransferase (n-C18:0) (AGPAT180), EC 2.3.1.51
   1-octadecanoyl-sn-glycerol 3-phosphate + Octadecanoyl-ACP (n-C18:0ACP) => Acyl carrier protein + 1,2-dioctadecanoyl-sn-glycerol 3-phosphate  (cytosol)
   Genes: WP_026651533.1

22. CDP-diacylglycerol synthetase (n-C18:0) (DASYN180), EC 2.7.7.41
   CTP + H+ + 1,2-dioctadecanoyl-sn-glycerol 3-phosphate => CDP-1,2-dioctadecanoylglycerol + Diphosphate  (cytosol)
   Genes: WP_026651881.1

23. Phosphatidylglycerol synthase (n-C18:0) (PGSA180), EC 2.7.8.5
   CDP-1,2-dioctadecanoylglycerol + Glycerol 3-phosphate => CMP + H+ + Phosphatidylglycerophosphate (dioctadecanoyl, n-C18:0)  (cytosol)
   Genes: WP_026652817.1

24. Phosphatidylglycerol phosphate phosphatase (n-C18:0) (PGPP180), EC 3.1.3.27
   H2O + Phosphatidylglycerophosphate (dioctadecanoyl, n-C18:0) => Phosphatidylglycerol (dioctadecanoyl, n-C18:0) + Phosphate  (cytosol)

25. Glycerol-3-phosphate acyltransferase (C18:1) (G3PAT181), EC 2.3.1.15
   Glycerol 3-phosphate + Cis-octadec-11-enoyl-[acyl-carrier protein] (n-C18:1) => 1-octadec-11-enoyl-sn-glycerol 3-phosphate + Acyl carrier protein  (cytosol)
   Genes: WP_026651107.1 or WP_034465819.1

26. 1-octadec-7-enoyl-sn-glycerol 3-phosphate O-acyltransferase (n-C18:1) (AGPAT181), EC 2.3.1.51
   1-octadec-11-enoyl-sn-glycerol 3-phosphate + Cis-octadec-11-enoyl-[acyl-carrier protein] (n-C18:1) => Acyl carrier protein + 1,2-dioctadec-11-enoyl-sn-glycerol 3-phosphate  (cytosol)
   Genes: WP_026651533.1

27. CDP-diacylglycerol synthetase (n-C18:1) (DASYN181), EC 2.7.7.41
   CTP + H+ + 1,2-dioctadec-11-enoyl-sn-glycerol 3-phosphate => CDP-1,2-dioctadec-11-enoylglycerol + Diphosphate  (cytosol)
   Genes: WP_026651881.1

28. Phosphatidylglycerol synthase (n-C18:1) (PGSA181), EC 2.7.8.5
   CDP-1,2-dioctadec-11-enoylglycerol + Glycerol 3-phosphate => CMP + H+ + Phosphatidylglycerophosphate (dioctadec-11-enoyl, n-C18:1)  (cytosol)
   Genes: WP_026652817.1

29. Glycerol-3-phosphate dehydrogenase (NAD) (G3PD1), EC 1.1.1.94
   Glycerol 3-phosphate + NAD+ <=> Dihydroxyacetone phosphate + H+ + NADH  (cytosol)
   Genes: WP_026651140.1 or WP_026651920.1

30. 2-acyl-glycerophospho-ethanolamine acyltransferase (n-C18:0) (2AGPEAT180), EC 2.3.1.40
   2-Acyl-sn-glycero-3-phosphoethanolamine (n-C18:0) + ATP + Octadecanoate (n-C18:0) => AMP + Phosphatidylethanolamine (dioctadecanoyl, n-C18:0) + Diphosphate  (cytosol)

31. Lysophospholipase L2 (2-acylglycerophosphoglycerol, n-C12:0) (LPLIPAL2G120)
   2-Acyl-sn-glycero-3-phosphoglycerol (n-C12:0) + H2O => Dodecanoate (n-C12:0) + Glycerophosphoglycerol + H+  (cytosol)
   Genes: WP_051538076.1

32. 2-acyl-glycerophospho-ethanolamine acyltransferase (n-C12:0) (2AGPEAT120)
   2-Acyl-sn-glycero-3-phosphoethanolamine (n-C12:0) + ATP + Dodecanoate (n-C12:0) => AMP + Phosphatidylethanolamine (didodecanoyl, n-C12:0) + Diphosphate  (cytosol)

33. 2-acyl-glycerophospho-glycerol acyltransferase (n-C12:0) (2AGPGAT120)
   2-Acyl-sn-glycero-3-phosphoglycerol (n-C12:0) + ATP + Dodecanoate (n-C12:0) => AMP + Phosphatidylglycerol (didodecanoyl, n-C12:0) + Diphosphate  (cytosol)

34. Glycerophosphodiester phosphodiesterase (Glycerophosphoglycerol) (GPDDA4), EC 3.1.4.46
   Glycerophosphoglycerol + H2O => Glycerol + Glycerol 3-phosphate + H+  (cytosol)
   Genes: WP_026651399.1 or WP_026652228.1

35. Lysophospholipase L2 (2-acylglycerophosphoglycerol, n-C14:0) (LPLIPAL2G140)
   2-Acyl-sn-glycero-3-phosphoglycerol (n-C14:0) + H2O => Glycerophosphoglycerol + H+ + Tetradecanoate (n-C14:0)  (cytosol)
   Genes: WP_051538076.1

36. 2-acyl-glycerophospho-ethanolamine acyltransferase (n-C14:0) (2AGPEAT140)
   2-Acyl-sn-glycero-3-phosphoethanolamine (n-C14:0) + ATP + Tetradecanoate (n-C14:0) => AMP + Phosphatidylethanolamine (ditetradecanoyl, n-C14:0) + Diphosphate  (cytosol)

37. 2-acyl-glycerophospho-glycerol acyltransferase (n-C14:0) (2AGPGAT140)
   2-Acyl-sn-glycero-3-phosphoglycerol (n-C14:0) + ATP + Tetradecanoate (n-C14:0) => AMP + Phosphatidylglycerol (ditetradecanoyl, n-C14:0) + Diphosphate  (cytosol)

38. Lysophospholipase L2 (2-acylglycerophosphoglycerol, n-C16:0) (LPLIPAL2G160)
   2-Acyl-sn-glycero-3-phosphoglycerol (n-C16:0) + H2O => Glycerophosphoglycerol + H+ + Hexadecanoate (n-C16:0)  (cytosol)
   Genes: WP_051538076.1

39. 2-acyl-glycerophospho-ethanolamine acyltransferase (n-C16:0) (2AGPEAT160), EC 2.3.1.40
   2-Acyl-sn-glycero-3-phosphoethanolamine (n-C16:0) + ATP + Hexadecanoate (n-C16:0) => AMP + Phosphatidylethanolamine (dihexadecanoyl, n-C16:0) + Diphosphate  (cytosol)

40. 2-acyl-glycerophospho-glycerol acyltransferase (n-C16:0) (2AGPGAT160)
   2-Acyl-sn-glycero-3-phosphoglycerol (n-C16:0) + ATP + Hexadecanoate (n-C16:0) => AMP + Phosphatidylglycerol (dihexadecanoyl, n-C16:0) + Diphosphate  (cytosol)

41. Lysophospholipase L2 (2-acylglycerophosphoglycerol, n-C16:1) (LPLIPAL2G161)
   2-Acyl-sn-glycero-3-phosphoglycerol (n-C16:1) + H2O => Glycerophosphoglycerol + H+ + Hexadecenoate (n-C16:1)  (cytosol)
   Genes: WP_051538076.1

42. 2-acyl-glycerophospho-ethanolamine acyltransferase (n-C16:1) (2AGPEAT161)
   2-Acyl-sn-glycero-3-phosphoethanolamine (n-C16:1) + ATP + Hexadecenoate (n-C16:1) => AMP + Phosphatidylethanolamine (dihexadec-9enoyl, n-C16:1) + Diphosphate  (cytosol)

43. 2-acyl-glycerophospho-glycerol acyltransferase (n-C16:1) (2AGPGAT161)
   2-Acyl-sn-glycero-3-phosphoglycerol (n-C16:1) + ATP + Hexadecenoate (n-C16:1) => AMP + Phosphatidylglycerol (dihexadec-9-enoyl, n-C16:1) + Diphosphate  (cytosol)

44. Lysophospholipase L2 (2-acylglycerophosphoglycerol, n-C18:1) (LPLIPAL2G181)
   2-Acyl-sn-glycero-3-phosphoglycerol (n-C18:1) + H2O => Glycerophosphoglycerol + H+ + Octadecenoate (n-C18:1)  (cytosol)
   Genes: WP_051538076.1

45. 2-acyl-glycerophospho-ethanolamine acyltransferase (n-C18:1) (2AGPEAT181)
   2-Acyl-sn-glycero-3-phosphoethanolamine (n-C18:1) + ATP + Octadecenoate (n-C18:1) => AMP + Phosphatidylethanolamine (dioctadec-11-enoyl, n-C18:1) + Diphosphate  (cytosol)

46. 2-acyl-glycerophospho-glycerol acyltransferase (n-C18:1) (2AGPGAT181)
   2-Acyl-sn-glycero-3-phosphoglycerol (n-C18:1) + ATP + Octadecenoate (n-C18:1) => AMP + Phosphatidylglycerol (dioctadec-11-enoyl, n-C18:1) + Diphosphate  (cytosol)

47. Phosphatidylglycerol phosphate phosphatase (periplasm, n-C14:0) (PGPP120pp), EC 3.1.3.27
   H2O + Phosphatidylglycerophosphate (didodecanoyl, n-C12:0) => Phosphatidylglycerol (didodecanoyl, n-C12:0) + Phosphate  (periplasm)

48. Phospholipase A1 (phosphatidylglycerol, n-C12:0) (periplasm) (PLIPA1G120pp)
   H2O + Phosphatidylglycerol (didodecanoyl, n-C12:0) => 2-Acyl-sn-glycero-3-phosphoglycerol (n-C12:0) + Dodecanoate (n-C12:0) + H+  (periplasm)

49. Phosphatidylglycerol phosphate phosphatase (periplasm, n-C14:0) (PGPP140pp)
   H2O + Phosphatidylglycerophosphate (ditetradecanoyl, n-C14:0) => Phosphatidylglycerol (ditetradecanoyl, n-C14:0) + Phosphate  (periplasm)

50. Phospholipase A1 (phosphatidylglycerol, n-C14:0) (periplasm) (PLIPA1G140pp)
   H2O + Phosphatidylglycerol (ditetradecanoyl, n-C14:0) => 2-Acyl-sn-glycero-3-phosphoglycerol (n-C14:0) + H+ + Tetradecanoate (n-C14:0)  (periplasm)

51. Phosphatidylglycerol phosphate phosphatase (periplasm, n-C16:0) (PGPP160pp), EC 3.1.3.27
   H2O + Phosphatidylglycerophosphate (dihexadecanoyl, n-C16:0) => Phosphatidylglycerol (dihexadecanoyl, n-C16:0) + Phosphate  (periplasm)

52. Phospholipase A1 (phosphatidylglycerol, n-C16:0) (periplasm) (PLIPA1G160pp)
   H2O + Phosphatidylglycerol (dihexadecanoyl, n-C16:0) => 2-Acyl-sn-glycero-3-phosphoglycerol (n-C16:0) + H+ + Hexadecanoate (n-C16:0)  (periplasm)

53. Phosphatidylglycerol phosphate phosphatase (periplasm, n-C16:1) (PGPP161pp), EC 3.1.3.27
   H2O + Phosphatidylglycerophosphate (dihexadec-9-enoyl, n-C16:1) => Phosphatidylglycerol (dihexadec-9-enoyl, n-C16:1) + Phosphate  (periplasm)

54. Phospholipase A1 (phosphatidylglycerol, n-C16:1) (periplasm) (PLIPA1G161pp)
   H2O + Phosphatidylglycerol (dihexadec-9-enoyl, n-C16:1) => 2-Acyl-sn-glycero-3-phosphoglycerol (n-C16:1) + H+ + Hexadecenoate (n-C16:1)  (periplasm)

55. Phosphatidylglycerol phosphate phosphatase (periplasm, n-C18:0) (PGPP180pp), EC 3.1.3.27
   H2O + Phosphatidylglycerophosphate (dioctadecanoyl, n-C18:0) => Phosphatidylglycerol (dioctadecanoyl, n-C18:0) + Phosphate  (periplasm)

56. Cardiolipin synthase (periplasmic, n-C18:0) (CLPNS180pp)
   2 Phosphatidylglycerol (dioctadecanoyl, n-C18:0) <=> Cardiolipin (tetraoctadecanoyl, n-C18:0) + Glycerol  (periplasm)

57. Cardiolipin hydrolase (periplasm, n-C18:0) (CLPNH180pp)
   Cardiolipin (tetraoctadecanoyl, n-C18:0) + H2O => H+ + 1,2-dioctadecanoyl-sn-glycerol 3-phosphate + Phosphatidylglycerol (dioctadecanoyl, n-C18:0)  (periplasm)

58. Phospholipase A1 (phosphatidate, n-C18:0) (periplasm) (PLIPA1A180pp), EC 3.1.1.32
   H2O + 1,2-dioctadecanoyl-sn-glycerol 3-phosphate => 2-octadecanoyl-sn-glycerol 3-phosphate + Octadecanoate (n-C18:0)  (periplasm)

59. Phosphatidylglycerol phosphate phosphatase (periplasm, n-C18:1) (PGPP181pp), EC 3.1.3.27
   H2O + Phosphatidylglycerophosphate (dioctadec-11-enoyl, n-C18:1) => Phosphatidylglycerol (dioctadec-11-enoyl, n-C18:1) + Phosphate  (periplasm)

60. Phospholipase A1 (phosphatidylglycerol, n-C18:1) (periplasm) (PLIPA1G181pp)
   H2O + Phosphatidylglycerol (dioctadec-11-enoyl, n-C18:1) => 2-Acyl-sn-glycero-3-phosphoglycerol (n-C18:1) + H+ + Octadecenoate (n-C18:1)  (periplasm)

61. Phospholipase A1 (phosphatidylethanolamine, n-C12:0) (periplasm) (PLIPA1E120pp)
   H2O + Phosphatidylethanolamine (didodecanoyl, n-C12:0) => 2-Acyl-sn-glycero-3-phosphoethanolamine (n-C12:0) + Dodecanoate (n-C12:0) + H+  (periplasm)

62. Phospholipase A1 (phosphatidylethanolamine, n-C14:0) (periplasm) (PLIPA1E140pp)
   H2O + Phosphatidylethanolamine (ditetradecanoyl, n-C14:0) => 2-Acyl-sn-glycero-3-phosphoethanolamine (n-C14:0) + H+ + Tetradecanoate (n-C14:0)  (periplasm)

63. Phospholipase A1 (phosphatidylethanolamine, n-C14:1) (periplasm) (PLIPA1E141pp)
   H2O + Phosphatidylethanolamine (ditetradec-7-enoyl, n-C14:1) => 2-Acyl-sn-glycero-3-phosphoethanolamine (n-C14:1) + H+ + Tetradecenoate (n-C14:1)  (periplasm)

64. Phospholipase A1 (phosphatidylethanolamine, n-C16:0) (periplasm) (PLIPA1E160pp), EC 3.1.1.32
   H2O + Phosphatidylethanolamine (dihexadecanoyl, n-C16:0) => 2-Acyl-sn-glycero-3-phosphoethanolamine (n-C16:0) + H+ + Hexadecanoate (n-C16:0)  (periplasm)

65. Phospholipase A1 (phosphatidylethanolamine, n-C16:1) (periplasm) (PLIPA1E161pp)
   H2O + Phosphatidylethanolamine (dihexadec-9enoyl, n-C16:1) => 2-Acyl-sn-glycero-3-phosphoethanolamine (n-C16:1) + H+ + Hexadecenoate (n-C16:1)  (periplasm)

66. Phospholipase A1 (phosphatidylethanolamine, n-C18:0) (periplasm) (PLIPA1E180pp), EC 3.1.1.32
   H2O + Phosphatidylethanolamine (dioctadecanoyl, n-C18:0) => 2-Acyl-sn-glycero-3-phosphoethanolamine (n-C18:0) + H+ + Octadecanoate (n-C18:0)  (periplasm)

67. Phospholipase A1 (phosphatidylethanolamine, n-C18:1) (periplasm) (PLIPA1E181pp)
   H2O + Phosphatidylethanolamine (dioctadec-11-enoyl, n-C18:1) => 2-Acyl-sn-glycero-3-phosphoethanolamine (n-C18:1) + H+ + Octadecenoate (n-C18:1)  (periplasm)